# Metabolic pathways - Micromonospora halotolerans (part 4 of 8)
KEGG pathway mhaw01100
Organism: Micromonospora halotolerans (Prokaryotes > Bacteria > Actinomycetota > Micromonospora)
Genes are placed on KEGG's reference pathway by orthology. The organism may not use every step.

Pyrimidine deoxyribonucleotide biosynthesis, UDP => dTTP (module M00938, partly present):
(4) dUMP <=> dTMP. 5,10-Methylenetetrahydrofolate + dUMP + NADPH + H+ <=> Tetrahydrofolate + dTMP + NADP+ (R06613, EC 2.1.1.148). Catalysed by thymidylate synthase (FAD): thyX (RMN56_03905).
(5) dTMP <=> dTDP. ATP + dTMP <=> ADP + dTDP (R02094, EC 2.7.4.9). Catalysed by dTMP kinase: tmk (RMN56_09430), RMN56_17575.
(6) dTDP <=> dTTP. ATP + dTDP <=> ADP + dTTP (R02093, EC 2.7.4.6). Catalysed by nucleoside-diphosphate kinase: ndk.

Thiamine biosynthesis, prokaryotes, AIR (+ DXP/glycine) => TMP/TPP (module M00895, partly present):
(1) Sulfur-carrier protein <=> Adenylyl-[sulfur-carrier protein]. Reaction R07459. No gene is listed for this step.
(2) Adenylyl-[sulfur-carrier protein] <=> Thiocarboxy-[sulfur-carrier protein]. Reaction R07461. No gene is listed for this step.
(3) New starting compound: Glycine <=> Iminoglycine. Glycine + Oxygen <=> Iminoglycine + Hydrogen peroxide (R07463, EC 1.4.3.19). Catalysed by glycine oxidase: thiO (RMN56_15440).
(4) 1-Deoxy-D-xylulose 5-phosphate + Iminoglycine + Thiocarboxy-[sulfur-carrier protein] <=> 2-[(2R,5Z)-2-Carboxy-4-methylthiazol-5(2H)-ylidene]ethyl phosphate. 1-Deoxy-D-xylulose 5-phosphate + Iminoglycine + Thiocarboxy-[sulfur-carrier protein] <=> 2-[(2R,5Z)-2-Carboxy-4-methylthiazol-5(2H)-ylidene]ethyl phosphate + Sulfur-carrier protein + 2 H2O (R10247, EC 2.8.1.10). Catalysed by thiazole synthase: RMN56_15450.
(5) 2-[(2R,5Z)-2-Carboxy-4-methylthiazol-5(2H)-ylidene]ethyl phosphate <=> 2-(2-Carboxy-4-methylthiazol-5-yl)ethyl phosphate. Reaction R09977. No gene is listed for this step.
(6) New starting compound: Aminoimidazole ribotide <=> 4-Amino-2-methyl-5-(phosphooxymethyl)pyrimidine. Aminoimidazole ribotide + S-Adenosyl-L-methionine <=> 4-Amino-2-methyl-5-(phosphooxymethyl)pyrimidine + 5'-Deoxyadenosine + L-Methionine + Formate + CO (R03472, EC 4.1.99.17). Catalysed by phosphomethylpyrimidine synthase: thiC (RMN56_15465).
(7) 4-Amino-2-methyl-5-(phosphooxymethyl)pyrimidine <=> 4-Amino-5-hydroxymethyl-2-methylpyrimidine diphosphate. ATP + 4-Amino-2-methyl-5-(phosphooxymethyl)pyrimidine <=> ADP + 4-Amino-5-hydroxymethyl-2-methylpyrimidine diphosphate (R04509, EC 2.7.4.7). Catalysed by hydroxymethylpyrimidine/phosphomethylpyrimidine kinase: thiD (RMN56_15460).
(8) 4-Amino-5-hydroxymethyl-2-methylpyrimidine diphosphate + 2-(2-Carboxy-4-methylthiazol-5-yl)ethyl phosphate <=> Thiamin monophosphate. 4-Amino-5-hydroxymethyl-2-methylpyrimidine diphosphate + 2-(2-Carboxy-4-methylthiazol-5-yl)ethyl phosphate <=> Thiamin monophosphate + Diphosphate + CO2 (R10712, EC 2.5.1.3). Catalysed by thiamine-phosphate pyrophosphorylase: RMN56_15435, RMN56_15455.
(9) Thiamin monophosphate <=> Thiamin diphosphate. ATP + Thiamin monophosphate <=> ADP + Thiamin diphosphate (R00617, EC 2.7.4.16). Catalysed by thiamine-monophosphate kinase: RMN56_04720.

Ubiquinone biosynthesis, prokaryotes, chorismate (+ polyprenyl-PP) => ubiquinol (module M00117, partly present):
(1) Chorismate <=> 4-Hydroxybenzoate. Reaction R01302. No gene is listed for this step.
(2) 4-Hydroxybenzoate + all-trans-Polyprenyl diphosphate <=> 4-Hydroxy-3-polyprenylbenzoate. all-trans-Polyprenyl diphosphate + 4-Hydroxybenzoate <=> 4-Hydroxy-3-polyprenylbenzoate + Diphosphate (R05000, EC 2.5.1.39). Catalysed by 4-hydroxybenzoate polyprenyltransferase: mqnP (RMN56_09960).
(3) 4-Hydroxy-3-polyprenylbenzoate <=> 2-Polyprenylphenol. 2-Polyprenylphenol + CO2 <=> 4-Hydroxy-3-polyprenylbenzoate (R04985, EC 4.1.1.98). Catalysed by 4-hydroxy-3-polyprenylbenzoate decarboxylase: RMN56_09965; flavin prenyltransferase: RMN56_09950.
(4) 2-Polyprenylphenol <=> 2-Polyprenyl-6-hydroxyphenol. Reaction R08768. No gene is listed for this step.
(5) 2-Polyprenyl-6-hydroxyphenol <=> 2-Polyprenyl-6-methoxyphenol. 2-Polyprenyl-6-hydroxyphenol + S-Adenosyl-L-methionine <=> 2-Polyprenyl-6-methoxyphenol + S-Adenosyl-L-homocysteine (R08769, EC 2.1.1.222). Catalysed by 2-polyprenyl-6-hydroxyphenyl methylase / 3-demethylubiquinone-9 3-methyltransferase: RMN56_13505.
(6) 2-Polyprenyl-6-methoxyphenol <=> 2-Methoxy-6-all-trans-polyprenyl-1,4-benzoquinol. Reaction R12658. No gene is listed for this step.
(7) 2-Methoxy-6-all-trans-polyprenyl-1,4-benzoquinol <=> 5-Methoxy-2-methyl-3-(all-trans-polyprenyl)benzene-1,4-diol. S-Adenosyl-L-methionine + 2-Methoxy-6-all-trans-polyprenyl-1,4-benzoquinol <=> S-Adenosyl-L-homocysteine + 5-Methoxy-2-methyl-3-(all-trans-polyprenyl)benzene-1,4-diol (R09737, EC 2.1.1.201). Catalysed by demethylmenaquinone methyltransferase / 2-methoxy-6-polyprenyl-1,4-benzoquinol methylase: RMN56_09740.
(8) 5-Methoxy-2-methyl-3-(all-trans-polyprenyl)benzene-1,4-diol <=> 3-Demethylubiquinol. Reaction R12067. No gene is listed for this step.
(9) 3-Demethylubiquinol <=> Ubiquinol. S-Adenosyl-L-methionine + 3-Demethylubiquinol <=> S-Adenosyl-L-homocysteine + Ubiquinol (R12657, EC 2.1.1.64). Catalysed by 2-polyprenyl-6-hydroxyphenyl methylase / 3-demethylubiquinone-9 3-methyltransferase: RMN56_13505.

F420 biosynthesis, archaea (module M00378, partly present):
(1) 5-Amino-6-(1-D-ribitylamino)uracil <=> 5-Amino-5-(4-hydroxybenzyl)-6-(D-ribitylimino)-5,6-dihydrouracil. 5-Amino-6-(1-D-ribitylamino)uracil + L-Tyrosine + S-Adenosyl-L-methionine <=> 5-Amino-5-(4-hydroxybenzyl)-6-(D-ribitylimino)-5,6-dihydrouracil + Iminoglycine + L-Methionine + 5'-Deoxyadenosine (R12161, EC 2.5.1.147). Catalysed by FO synthase: RMN56_06860.
(2) 5-Amino-5-(4-hydroxybenzyl)-6-(D-ribitylimino)-5,6-dihydrouracil <=> 7,8-Didemethyl-8-hydroxy-5-deazariboflavin. 5-Amino-5-(4-hydroxybenzyl)-6-(D-ribitylimino)-5,6-dihydrouracil + S-Adenosyl-L-methionine <=> 7,8-Didemethyl-8-hydroxy-5-deazariboflavin + Ammonia + L-Methionine + 5'-Deoxyadenosine (R12162, EC 4.3.1.32). Catalysed by FO synthase: RMN56_06860.
(3) New starting compound: (2S)-2-Phospholactate <=> (2S)-Lactyl-2-diphospho-5'-guanosine. Reaction R09397. No gene is listed for this step.
(4) (2S)-Lactyl-2-diphospho-5'-guanosine + 7,8-Didemethyl-8-hydroxy-5-deazariboflavin <=> Coenzyme F420-0. 7,8-Didemethyl-8-hydroxy-5-deazariboflavin + (2S)-Lactyl-2-diphospho-5'-guanosine <=> Coenzyme F420-0 + GMP (R09398, EC 2.7.8.28). Catalysed by LPPG:FO 2-phospho-L-lactate transferase: cofD (RMN56_06870).
(5) Coenzyme F420-0 <=> Coenzyme F420-1. Coenzyme F420-0 + GTP + L-Glutamate <=> Coenzyme F420-1 + GDP + Orthophosphate (R09399, EC 6.3.2.31). Catalysed by coenzyme F420-0:L-glutamate ligase / coenzyme F420-1:gamma-L-glutamate ligase: RMN56_06875.
(6) Coenzyme F420-1 <=> Coenzyme F420. Coenzyme F420-1 + GTP + L-Glutamate <=> Coenzyme F420 + GDP + Orthophosphate (R09400, EC 6.3.2.34). Catalysed by coenzyme F420-0:L-glutamate ligase / coenzyme F420-1:gamma-L-glutamate ligase: RMN56_06875.

Trans-cinnamate degradation, trans-cinnamate => acetyl-CoA (module M00545, partly present):
(1) trans-Cinnamate <=> cis-3-(3-Carboxyethenyl)-3,5-cyclohexadiene-1,2-diol. trans-Cinnamate + Oxygen + NADH + H+ <=> cis-3-(3-Carboxyethenyl)-3,5-cyclohexadiene-1,2-diol + NAD+ (R06783, EC 1.14.12.19). Catalysed by 3-phenylpropionate/trans-cinnamate dioxygenase ferredoxin reductase component: RMN56_27970; 3-phenylpropionate/trans-cinnamate dioxygenase ferredoxin component: RMN56_21740.
(2) cis-3-(3-Carboxyethenyl)-3,5-cyclohexadiene-1,2-diol <=> trans-2,3-Dihydroxycinnamate. Reaction R06785. No gene is listed for this step.
(3) From the substrate of step 1: trans-Cinnamate <=> trans-3-Hydroxycinnamate. Reaction R06781. No gene is listed for this step.
(4) trans-3-Hydroxycinnamate <=> trans-2,3-Dihydroxycinnamate. trans-3-Hydroxycinnamate + Oxygen + NADH + H+ <=> trans-2,3-Dihydroxycinnamate + H2O + NAD+ (R06787, EC 1.14.13.127). Catalysed by 3-(3-hydroxy-phenyl)propionate hydroxylase: RMN56_23145.
(5) trans-2,3-Dihydroxycinnamate <=> 2-Hydroxy-6-ketononatrienedioate. Reaction R06788. No gene is listed for this step.
(6) 2-Hydroxy-6-ketononatrienedioate <=> 2-Hydroxy-2,4-pentadienoate. Reaction R06789. No gene is listed for this step.
(7) 2-Hydroxy-2,4-pentadienoate <=> 4-Hydroxy-2-oxopentanoate. 2-Hydroxy-2,4-pentadienoate + H2O <=> 4-Hydroxy-2-oxopentanoate (R02601, EC 4.2.1.80). Catalysed by 2-keto-4-pentenoate hydratase: RMN56_17990.
(8) 4-Hydroxy-2-oxopentanoate <=> Acetaldehyde. Acetaldehyde + Pyruvate <=> 4-Hydroxy-2-oxopentanoate (R00750, EC 4.1.3.39). Catalysed by 4-hydroxy 2-oxovalerate aldolase: dmpG (RMN56_18000).
(9) Acetaldehyde <=> Acetyl-CoA. Acetaldehyde + CoA + NAD+ <=> Acetyl-CoA + NADH + H+ (R00228, EC 1.2.1.10). Catalysed by acetaldehyde dehydrogenase: RMN56_17995.

Trehalose biosynthesis, D-glucose-1P => trehalose (module M00565, partly present):
(1) D-Glucose 1-phosphate <=> ADP-glucose. Reaction R00948 (glgC), as in step 3 of module M00854.
(2) ADP-glucose <=> Amylose. Reaction R02421. No gene is listed for this step.
(3) Amylose <=> Starch. Reaction R02110 (glgB), as in step 5 of module M00854.
(4) Starch <=> Maltodextrin. Starch + n H2O <=> (n+1) Maltodextrin (R11261, EC 3.2.1.68). Catalysed by isoamylase: glgX (RMN56_31785).
(5) Maltodextrin <=> 1-alpha-D-[(1->4)-alpha-D-Glucosyl](n-1)-alpha-D-glucopyranoside (R01824, EC 5.4.99.15). Catalysed by (1->4)-alpha-D-glucan 1-alpha-D-glucosylmutase: treY (RMN56_31780).
(6) 1-alpha-D-[(1->4)-alpha-D-Glucosyl](n-1)-alpha-D-glucopyranoside <=> alpha,alpha-Trehalose. 1-alpha-D-[(1->4)-alpha-D-Glucosyl](n-1)-alpha-D-glucopyranoside + H2O <=> alpha,alpha-Trehalose + Maltodextrin (R11256, EC 3.2.1.141). Catalysed by maltooligosyltrehalose trehalohydrolase: treZ (RMN56_31775).

UDP-MurNAc biosynthesis, Fru-6P => UDP-MurNAc (module M00995, partly present):
(1) D-Fructose 6-phosphate <=> D-Glucosamine 6-phosphate. L-Glutamine + D-Fructose 6-phosphate <=> L-Glutamate + D-Glucosamine 6-phosphate (R00768, EC 2.6.1.16). Catalysed by glutamine---fructose-6-phosphate transaminase (isomerizing): glmS (RMN56_15620), RMN56_16630.
(2) D-Glucosamine 6-phosphate <=> alpha-D-Glucosamine 1-phosphate. alpha-D-Glucosamine 1-phosphate <=> D-Glucosamine 6-phosphate (R02060, EC 5.4.2.10). Catalysed by phosphoglucosamine mutase: glmM (RMN56_15580).
(3) alpha-D-Glucosamine 1-phosphate <=> N-Acetyl-alpha-D-glucosamine 1-phosphate. Reaction R05332. No gene is listed for this step.
(4) N-Acetyl-alpha-D-glucosamine 1-phosphate <=> UDP-N-acetyl-alpha-D-glucosamine. Reaction R00416. No gene is listed for this step.
(5) UDP-N-acetyl-alpha-D-glucosamine <=> UDP-N-acetyl-3-(1-carboxyvinyl)-D-glucosamine. Phosphoenolpyruvate + UDP-N-acetyl-alpha-D-glucosamine <=> UDP-N-acetyl-3-(1-carboxyvinyl)-D-glucosamine + Orthophosphate (R00660, EC 2.5.1.7). Catalysed by UDP-N-acetylglucosamine 1-carboxyvinyltransferase: murA (RMN56_17240), murA (RMN56_20215).
(6) UDP-N-acetyl-3-(1-carboxyvinyl)-D-glucosamine <=> UDP-N-acetylmuramate. UDP-N-acetylmuramate + NAD+ <=> UDP-N-acetyl-3-(1-carboxyvinyl)-D-glucosamine + NADH + H+ (R03191, EC 1.3.1.98). Catalysed by UDP-N-acetylmuramate dehydrogenase: RMN56_14400. Alternatively: UDP-N-acetylmuramate + NADP+ <=> UDP-N-acetyl-3-(1-carboxyvinyl)-D-glucosamine + NADPH + H+ (R03192, EC 1.3.1.98). Catalysed by UDP-N-acetylmuramate dehydrogenase: RMN56_14400.

Pyrimidine degradation, uracil => beta-alanine, thymine => 3-aminoisobutanoate (module M00046, partly present):
(1) Uracil <=> 5,6-Dihydrouracil. Reaction R00978 or R00977. No gene is listed for this step.
(2) 5,6-Dihydrouracil <=> 3-Ureidopropionate. 5,6-Dihydrouracil + H2O <=> 3-Ureidopropionate (R02269, EC 3.5.2.2). Catalysed by dihydropyrimidinase: hydA (RMN56_28060).
(3) 3-Ureidopropionate <=> beta-Alanine. 3-Ureidopropionate + H2O <=> beta-Alanine + CO2 + Ammonia (R00905, EC 3.5.1.6). Catalysed by beta-ureidopropionase: RMN56_28055; beta-ureidopropionase / N-carbamoyl-L-amino-acid hydrolase: RMN56_05460.
(4) New starting compound: Thymine <=> (R)-5,6-Dihydrothymine. Reaction R01415 or R11026. No gene is listed for this step.
(5) (R)-5,6-Dihydrothymine <=> (R)-3-Ureidoisobutyrate. (R)-5,6-Dihydrothymine + H2O <=> (R)-3-Ureidoisobutyrate (R03055, EC 3.5.2.2). Catalysed by dihydropyrimidinase: hydA.
(6) (R)-3-Ureidoisobutyrate <=> (R)-3-Amino-2-methylpropanoate. (R)-3-Ureidoisobutyrate + H2O <=> (R)-3-Amino-2-methylpropanoate + CO2 + Ammonia (R04666, EC 3.5.1.6). Catalysed by beta-ureidopropionase: RMN56_28055; beta-ureidopropionase / N-carbamoyl-L-amino-acid hydrolase: RMN56_05460.

Tyrosine degradation, tyrosine => homogentisate (module M00044, partly present):
(1) L-Tyrosine <=> 3-(4-Hydroxyphenyl)pyruvate. L-Tyrosine + 2-Oxoglutarate <=> 3-(4-Hydroxyphenyl)pyruvate + L-Glutamate (R00734, EC 2.6.1.9). Catalysed by histidinol-phosphate aminotransferase: hisC, cobC, RMN56_21025.
(2) 3-(4-Hydroxyphenyl)pyruvate <=> Homogentisate. 3-(4-Hydroxyphenyl)pyruvate + Oxygen <=> Homogentisate + CO2 (R02521, EC 1.13.11.27). Catalysed by 4-hydroxyphenylpyruvate dioxygenase: hppD (RMN56_13605).
(3) Homogentisate <=> 4-Maleylacetoacetate. Homogentisate + Oxygen <=> 4-Maleylacetoacetate (R02519, EC 1.13.11.5). Catalysed by homogentisate 1,2-dioxygenase: RMN56_13560.
(4) 4-Maleylacetoacetate <=> 4-Fumarylacetoacetate. Reaction R03181. No gene is listed for this step.
(5) 4-Fumarylacetoacetate <=> Acetoacetate + Fumarate. Acetoacetate + Fumarate <=> 4-Fumarylacetoacetate + H2O (R01364, EC 3.7.1.2). Catalysed by fumarylacetoacetase: fahA (RMN56_13570).

Molybdenum cofactor biosynthesis, GTP => molybdenum cofactor (module M00880, partly present):
(1) GTP <=> (8S)-3',8-Cyclo-7,8-dihydroguanosine 5'-triphosphate. GTP + S-Adenosyl-L-methionine + Reduced acceptor <=> (8S)-3',8-Cyclo-7,8-dihydroguanosine 5'-triphosphate + 5'-Deoxyadenosine + L-Methionine + Acceptor (R09394, EC 4.1.99.22). Catalysed by GTP 3',8-cyclase: moaA (RMN56_11985).
(2) (8S)-3',8-Cyclo-7,8-dihydroguanosine 5'-triphosphate <=> Precursor Z. (8S)-3',8-Cyclo-7,8-dihydroguanosine 5'-triphosphate + H2O <=> Precursor Z + Diphosphate (R11372, EC 4.6.1.17). Catalysed by cyclic pyranopterin monophosphate synthase: moaC (RMN56_11915).
(3) Precursor Z <=> Molybdopterin. Precursor Z + 2 Thiocarboxy-[sulfur-carrier protein] <=> Molybdopterin + 2 Sulfur-carrier protein (R09395, EC 2.8.1.12). Catalysed by molybdopterin synthase catalytic subunit: RMN56_11930.
(4) Molybdopterin <=> Adenylated molybdopterin. Reaction R09726. No gene is listed for this step.
(5) Adenylated molybdopterin <=> Molybdoenzyme molybdenum cofactor. Adenylated molybdopterin + Molybdate <=> Molybdoenzyme molybdenum cofactor + AMP + H2O (R09735, EC 2.10.1.1). Catalysed by molybdopterin molybdotransferase: RMN56_08085, RMN56_11925.

Adenine ribonucleotide degradation, AMP => Urate (module M00958, partly present):
(1) AMP <=> IMP. Reaction R00181. No gene is listed for this step.
(2) IMP <=> Inosine. IMP + H2O <=> Inosine + Orthophosphate (R01126, EC 3.1.3.5). Catalysed by 5'-nucleotidase: RMN56_12985; 5'-nucleotidase: RMN56_22170.
(3) From the substrate of step 1: AMP <=> Adenosine. AMP + H2O <=> Adenosine + Orthophosphate (R00183, EC 3.1.3.5). Catalysed by 5'-nucleotidase: RMN56_12985; 5'-nucleotidase: RMN56_22170.
(4) Adenosine <=> Inosine. Adenosine + H2O <=> Inosine + Ammonia (R01560, EC 3.5.4.4). Catalysed by adenosine deaminase: RMN56_07730.
(5) Inosine <=> Hypoxanthine. Inosine + Orthophosphate <=> Hypoxanthine + alpha-D-Ribose 1-phosphate (R01863, EC 2.4.2.1). Catalysed by purine-nucleoside phosphorylase: deoD (RMN56_12690).
(6) Hypoxanthine <=> Xanthine. Reaction R01768 or R01769. No gene is listed for this step.
(7) Xanthine <=> Urate. Reaction R02103 or R02107. No gene is listed for this step.

Ergothioneine biosynthesis, bacteria, histidine => ergothioneine (module M01062, partly present):
(1) L-Glutamate + L-Cysteine <=> gamma-L-Glutamyl-L-cysteine. ATP + L-Glutamate + L-Cysteine <=> ADP + Orthophosphate + gamma-L-Glutamyl-L-cysteine (R00894, EC 6.3.2.2). Catalysed by glutamate---cysteine ligase: egtA (RMN56_24835); glutamate---cysteine ligase / carboxylate-amine ligase: RMN56_16920, RMN56_25425.
(2) New starting compound: L-Histidine <=> Hercynine. L-Histidine + 3 S-Adenosyl-L-methionine + H+ <=> Hercynine + 3 S-Adenosyl-L-homocysteine (R01169, EC 2.1.1.44). Catalysed by L-histidine Nalpha-methyltransferase: egtD (RMN56_24850).
(3) gamma-L-Glutamyl-L-cysteine + Hercynine <=> gamma-L-Glutamyl-S-(hercyn-2-yl)-L-cysteine S-oxide. Hercynine + gamma-L-Glutamyl-L-cysteine + Oxygen <=> gamma-L-Glutamyl-S-(hercyn-2-yl)-L-cysteine S-oxide + H2O (R11013, EC 1.14.99.50). Catalysed by gamma-glutamyl hercynylcysteine S-oxide synthase: egtB (RMN56_24840).
(4) gamma-L-Glutamyl-S-(hercyn-2-yl)-L-cysteine S-oxide <=> S-(Hercyn-2-yl)-L-cysteine S-oxide. gamma-L-Glutamyl-S-(hercyn-2-yl)-L-cysteine S-oxide + H2O <=> S-(Hercyn-2-yl)-L-cysteine S-oxide + L-Glutamate (R11021, EC 3.5.1.118). Catalysed by gamma-glutamyl hercynylcysteine S-oxide hydrolase: egtC (RMN56_24845).
(5) S-(Hercyn-2-yl)-L-cysteine S-oxide <=> Ergothioneine. Reaction R11023. No gene is listed for this step.

Phenylalanine biosynthesis, chorismate => phenylpyruvate => phenylalanine (module M00024, partly present):
(1) Chorismate <=> Prephenate (R01715, EC 5.4.99.5). Catalysed by chorismate mutase: RMN56_15895.
(2) Prephenate <=> Phenylpyruvate. Prephenate <=> Phenylpyruvate + H2O + CO2 (R01373, EC 4.2.1.51). Catalysed by prephenate dehydratase: pheA (RMN56_12080).
(3) Phenylpyruvate <=> L-Phenylalanine. L-Phenylalanine + 2-Oxoglutarate <=> Phenylpyruvate + L-Glutamate (R00694, EC 2.6.1.9). Catalysed by histidinol-phosphate aminotransferase: hisC, cobC, RMN56_21025.

GABA (gamma-Aminobutyrate) shunt (module M00027, partly present):
(1) L-Glutamate <=> 4-Aminobutanoate. Reaction R00261. No gene is listed for this step.
(2) 4-Aminobutanoate <=> Succinate semialdehyde. 4-Aminobutanoate + 2-Oxoglutarate <=> Succinate semialdehyde + L-Glutamate (R01648, EC 2.6.1.19). Catalysed by 4-aminobutyrate aminotransferase: RMN56_22270, RMN56_28040; 4-aminobutyrate aminotransferase / (S)-3-amino-2-methylpropionate transaminase / 5-aminovalerate transaminase: gabT (RMN56_06695).
(3) Succinate semialdehyde <=> Succinate. Succinate semialdehyde + NAD+ + H2O <=> Succinate + NADH + H+ (R00713, EC 1.2.1.16). Catalysed by succinate-semialdehyde dehydrogenase / glutarate-semialdehyde dehydrogenase: RMN56_01185. Alternatively: Succinate semialdehyde + NADP+ + H2O <=> Succinate + NADPH + H+ (R00714, EC 1.2.1.16, 1.2.1.79). Catalysed by succinate-semialdehyde dehydrogenase / glutarate-semialdehyde dehydrogenase: RMN56_01185.

ADP-LDmanHep biosynthesis, sedoheptulose-7P => ADP-LDmanHep (module M00064, partly present):
(1) Sedoheptulose 7-phosphate <=> D-glycero-beta-D-manno-Heptose 7-phosphate (R05645, EC 5.3.1.28). Catalysed by D-sedoheptulose 7-phosphate isomerase: RMN56_00945, RMN56_27370, RMN56_27375.
(2) D-glycero-beta-D-manno-Heptose 7-phosphate <=> D-glycero-beta-D-manno-Heptose 1,7-bisphosphate. ATP + D-glycero-beta-D-manno-Heptose 7-phosphate <=> ADP + D-glycero-beta-D-manno-Heptose 1,7-bisphosphate (R05646, EC 2.7.1.167). Catalysed by D-beta-D-heptose 7-phosphate kinase / D-beta-D-heptose 1-phosphate adenosyltransferase: RMN56_00940, RMN56_01765, rfaE2 (RMN56_09270).
(3) D-glycero-beta-D-manno-Heptose 1,7-bisphosphate <=> D-glycero-beta-D-manno-Heptose 1-phosphate. Reaction R05647. No gene is listed for this step.
(4) D-glycero-beta-D-manno-Heptose 1-phosphate <=> ADP-D-glycero-beta-D-manno-heptose. ATP + D-glycero-beta-D-manno-Heptose 1-phosphate <=> Diphosphate + ADP-D-glycero-beta-D-manno-heptose (R05644, EC 2.7.7.70). Catalysed by D-beta-D-heptose 7-phosphate kinase / D-beta-D-heptose 1-phosphate adenosyltransferase: RMN56_00940, RMN56_01765, rfaE2.
(5) ADP-D-glycero-beta-D-manno-heptose <=> ADP-L-glycero-beta-D-manno-heptose. Reaction R05176. No gene is listed for this step.

C1-unit interconversion, prokaryotes (module M00140, partly present):
(1) Tetrahydrofolate <=> 5,10-Methylenetetrahydrofolate. 5,10-Methylenetetrahydrofolate + Glycine + H2O <=> Tetrahydrofolate + L-Serine (R00945, EC 2.1.2.1). Catalysed by glycine hydroxymethyltransferase: glyA (RMN56_17160), RMN56_24550.
(2) 5,10-Methylenetetrahydrofolate <=> 5,10-Methenyltetrahydrofolate. 5,10-Methylenetetrahydrofolate + NADP+ <=> 5,10-Methenyltetrahydrofolate + NADPH (R01220, EC 1.5.1.5). Catalysed by methylenetetrahydrofolate dehydrogenase (NADP+) / methenyltetrahydrofolate cyclohydrolase: RMN56_15995, RMN56_26765.
(3) 5,10-Methenyltetrahydrofolate <=> 10-Formyltetrahydrofolate. 5,10-Methenyltetrahydrofolate + H2O <=> 10-Formyltetrahydrofolate + H+ (R01655, EC 3.5.4.9). Catalysed by methylenetetrahydrofolate dehydrogenase (NADP+) / methenyltetrahydrofolate cyclohydrolase: RMN56_15995, RMN56_26765.
(4) 10-Formyltetrahydrofolate <=> Tetrahydrofolate. Reaction R00943. No gene is listed for this step.

Histidine degradation, histidine => N-formiminoglutamate => glutamate (module M00045, partly present):
(1) L-Histidine <=> Urocanate. L-Histidine <=> Urocanate + Ammonia (R01168, EC 4.3.1.3). Catalysed by histidine ammonia-lyase: hutH (RMN56_05475).
(2) Urocanate <=> 4-Imidazolone-5-propanoate. 4-Imidazolone-5-propanoate <=> Urocanate + H2O (R02914, EC 4.2.1.49). Catalysed by urocanate hydratase: hutU (RMN56_05455).
(3) 4-Imidazolone-5-propanoate <=> N-Formimino-L-glutamate. 4-Imidazolone-5-propanoate + H2O <=> N-Formimino-L-glutamate (R02288, EC 3.5.2.7). Catalysed by imidazolonepropionase: hutI (RMN56_05470).
(4) N-Formimino-L-glutamate <=> N-Formyl-L-glutamate. Reaction R02286. No gene is listed for this step.
(5) N-Formyl-L-glutamate <=> L-Glutamate. Reaction R00525. No gene is listed for this step.

Assimilatory sulfate reduction, sulfate => H2S (module M00176, partly present):
(1) Sulfate <=> Adenylyl sulfate. ATP + Sulfate <=> Diphosphate + Adenylyl sulfate (R00529, EC 2.7.7.4). Catalysed by sulfate adenylyltransferase subunit 1: cysN (RMN56_07885); sulfate adenylyltransferase subunit 2: cysD (RMN56_07890); sulfate adenylyltransferase: cysC (RMN56_16025).
(2) Adenylyl sulfate <=> 3'-Phosphoadenylyl sulfate. Reaction R00509. No gene is listed for this step.
(3) 3'-Phosphoadenylyl sulfate <=> Sulfite. Thioredoxin + 3'-Phosphoadenylyl sulfate <=> Thioredoxin disulfide + Sulfite + Adenosine 3',5'-bisphosphate (R02021, EC 1.8.4.8). Catalysed by phosphoadenosine phosphosulfate reductase: RMN56_16655.
(4) Sulfite <=> Hydrogen sulfide. Hydrogen sulfide + 6 Oxidized ferredoxin + 3 H2O <=> Sulfite + 6 Reduced ferredoxin + 6 H+ (R00859, EC 1.8.7.1). Catalysed by sulfite reductase (ferredoxin): RMN56_16645.

Isoleucine biosynthesis, pyruvate => 2-oxobutanoate (module M00535, partly present):
(1) Pyruvate <=> (R)-2-Methylmalate. Reaction R07399. No gene is listed for this step.
(2) (R)-2-Methylmalate <=> 2-Methylmaleate. (R)-2-Methylmalate <=> 2-Methylmaleate + H2O (R03896, EC 4.2.1.35). Catalysed by 3-isopropylmalate/(R)-2-methylmalate dehydratase large subunit: leuC; 3-isopropylmalate/(R)-2-methylmalate dehydratase small subunit: leuD.
(3) 2-Methylmaleate <=> D-erythro-3-Methylmalate. 2-Methylmaleate + H2O <=> D-erythro-3-Methylmalate (R03898, EC 4.2.1.35). Catalysed by 3-isopropylmalate/(R)-2-methylmalate dehydratase large subunit: leuC; 3-isopropylmalate/(R)-2-methylmalate dehydratase small subunit: leuD.
(4) D-erythro-3-Methylmalate <=> 2-Oxobutanoate. 2-Oxobutanoate + CO2 + NADH + H+ <=> D-erythro-3-Methylmalate + NAD+ (R00994, EC 1.1.1.85). Catalysed by 3-isopropylmalate dehydrogenase: RMN56_04945.

Thiamine salvage pathway, HMP/HET => TMP (module M00899, partly present):
(1) 5-(2-Hydroxyethyl)-4-methylthiazole <=> 4-Methyl-5-(2-phosphooxyethyl)thiazole. Reaction R04448. No gene is listed for this step.
(2) New starting compound: 4-Amino-5-hydroxymethyl-2-methylpyrimidine <=> 4-Amino-2-methyl-5-(phosphooxymethyl)pyrimidine. ATP + 4-Amino-5-hydroxymethyl-2-methylpyrimidine <=> ADP + 4-Amino-2-methyl-5-(phosphooxymethyl)pyrimidine (R03471, EC 2.7.1.49). Catalysed by hydroxymethylpyrimidine/phosphomethylpyrimidine kinase: thiD.
(3) 4-Amino-2-methyl-5-(phosphooxymethyl)pyrimidine <=> 4-Amino-5-hydroxymethyl-2-methylpyrimidine diphosphate. Reaction R04509 (thiD), as in step 7 of module M00895.
(4) 4-Amino-5-hydroxymethyl-2-methylpyrimidine diphosphate + 4-Methyl-5-(2-phosphooxyethyl)thiazole <=> Thiamin monophosphate. 4-Amino-5-hydroxymethyl-2-methylpyrimidine diphosphate + 4-Methyl-5-(2-phosphooxyethyl)thiazole <=> Diphosphate + Thiamin monophosphate (R03223, EC 2.5.1.3). Catalysed by thiamine-phosphate pyrophosphorylase: RMN56_15435, RMN56_15455.

Serine biosynthesis, glycerate-3P => serine (module M00020, partly present):
(1) 3-Phospho-D-glycerate <=> 3-Phosphonooxypyruvate. 3-Phospho-D-glycerate + NAD+ <=> 3-Phosphonooxypyruvate + NADH + H+ (R01513, EC 1.1.1.95). Catalysed by D-3-phosphoglycerate dehydrogenase / 2-oxoglutarate reductase: serA (RMN56_04960).
(2) 3-Phosphonooxypyruvate <=> O-Phospho-L-serine. O-Phospho-L-serine + 2-Oxoglutarate <=> 3-Phosphonooxypyruvate + L-Glutamate (R04173, EC 2.6.1.52). Catalysed by phosphoserine aminotransferase: serC (RMN56_09010).
(3) O-Phospho-L-serine <=> L-Serine. Reaction R00582. No gene is listed for this step.

Polyamine biosynthesis, arginine => agmatine => putrescine => spermidine (module M00133, partly present):
(1) L-Arginine <=> Agmatine. Reaction R00566. No gene is listed for this step.
(2) Agmatine <=> Putrescine. Agmatine + H2O <=> Putrescine + Urea (R01157, EC 3.5.3.11). Catalysed by agmatinase: speB (RMN56_06775).
(3) New starting compound: S-Adenosyl-L-methionine <=> S-Adenosylmethioninamine. Reaction R00178. No gene is listed for this step.
(4) S-Adenosylmethioninamine + Putrescine <=> Spermidine. S-Adenosylmethioninamine + Putrescine <=> 5'-Methylthioadenosine + Spermidine (R01920, EC 2.5.1.16). Catalysed by spermidine synthase: RMN56_10835.

Acylglycerol degradation (module M00098, partly present):
(1) Triacylglycerol <=> 1,2-Diacyl-sn-glycerol. Triacylglycerol + H2O <=> 1,2-Diacyl-sn-glycerol + Fatty acid (R02250, EC 3.1.1.3). Catalysed by triacylglycerol lipase: RMN56_21285.
(2) 1,2-Diacyl-sn-glycerol <=> 1-Acylglycerol. 1,2-Diacyl-sn-glycerol + H2O <=> 1-Acylglycerol + Fatty acid (R02687, EC 3.1.1.3). Catalysed by triacylglycerol lipase: RMN56_21285.
(3) 1-Acylglycerol <=> Glycerol. Reaction R01351. No gene is listed for this step.

Assimilatory nitrate reduction, nitrate => ammonia (module M00531, partly present):
(1) Nitrate <=> Nitrite. Nitrite + Acceptor + H2O <=> Nitrate + Reduced acceptor (R00798, EC 1.7.99.-). Catalysed by assimilatory nitrate reductase electron transfer subunit: RMN56_15540; assimilatory nitrate reductase catalytic subunit: RMN56_15545.
(2) Nitrite <=> Ammonia. Ammonia + 3 NAD+ + 2 H2O <=> Nitrite + 3 NADH + 3 H+ (R00787, EC 1.7.1.15). Catalysed by nitrite reductase (NADH) large subunit: nirB (RMN56_15535); nitrite reductase (NADH) small subunit: nirD (RMN56_15530).

Catechol ortho-cleavage, catechol => 3-oxoadipate (module M00568, partly present):
(1) Catechol <=> cis,cis-Muconate. Reaction R00817. No gene is listed for this step.
(2) cis,cis-Muconate <=> (S)-5-Oxo-2,5-dihydrofuran-2-acetate (R06989, EC 5.5.1.1). Catalysed by muconate cycloisomerase: RMN56_30350.
(3) (S)-5-Oxo-2,5-dihydrofuran-2-acetate <=> 2-Oxo-2,3-dihydrofuran-5-acetate. Reaction R06990. No gene is listed for this step.
(4) 2-Oxo-2,3-dihydrofuran-5-acetate <=> 3-Oxoadipate. 2-Oxo-2,3-dihydrofuran-5-acetate + H2O <=> 3-Oxoadipate (R02991, EC 3.1.1.24). Catalysed by 3-oxoadipate enol-lactonase: RMN56_14305.

Guanine ribonucleotide degradation, GMP => Urate (module M00959, partly present):
(1) GMP <=> Guanosine. GMP + H2O <=> Guanosine + Orthophosphate (R01227, EC 3.1.3.5). Catalysed by 5'-nucleotidase: RMN56_12985; 5'-nucleotidase: RMN56_22170.
(2) Guanosine <=> Guanine. Guanosine + Orthophosphate <=> Guanine + alpha-D-Ribose 1-phosphate (R02147, EC 2.4.2.1). Catalysed by purine-nucleoside phosphorylase: deoD.
(3) Guanine <=> Xanthine. Reaction R01676. No gene is listed for this step.
(4) Xanthine <=> Urate. Reaction R02103 or R02107. No gene is listed for this step.

UDP-MurNAc biosynthesis, anhMurNAc => UDP-MurNAc (module M00996, partly present):
(1) 1,6-Anhydro-N-acetyl-beta-muramate <=> N-Acetylmuramic acid 6-phosphate. ATP + 1,6-Anhydro-N-acetyl-beta-muramate + H2O <=> ADP + N-Acetylmuramic acid 6-phosphate (R12755, EC 2.7.1.170). Catalysed by anhydro-N-acetylmuramic acid kinase: RMN56_03360.
(2) N-Acetylmuramic acid 6-phosphate <=> N-Acetylmuramate. Reaction R11785. No gene is listed for this step.
(3) N-Acetylmuramate <=> N-Acetylmuramic acid alpha-1-phosphate. Reaction R11024. No gene is listed for this step.
(4) N-Acetylmuramic acid alpha-1-phosphate <=> UDP-N-acetylmuramate. N-Acetylmuramic acid alpha-1-phosphate + UTP <=> UDP-N-acetylmuramate + Diphosphate (R11025, EC 2.7.7.99). Catalysed by N-acetyl-alpha-D-muramate 1-phosphate uridylyltransferase: RMN56_20315.

Zeaxanthin biosynthesis, lycopene => beta-carotene => zeaxanthin (module M01045, partly present):
(1) Lycopene <=> gamma-Carotene (R05341, EC 5.5.1.19). Catalysed by lycopene beta-cyclase: RMN56_26250.
(2) gamma-Carotene <=> beta-Carotene (R03824, EC 5.5.1.19). Catalysed by lycopene beta-cyclase: RMN56_26250.
(3) beta-Carotene => beta-Cryptoxanthin. Reaction R07558. No gene is listed for this step.
(4) beta-Cryptoxanthin => Zeaxanthin. Reaction R07559. No gene is listed for this step.

Further reactions:
- Acetyl-[acyl-carrier protein] + Malonyl-[acyl-carrier protein] <=> Acetoacetyl-[acp]. Acetyl-[acyl-carrier protein] + Malonyl-[acyl-carrier protein] <=> Acetoacetyl-[acp] + CO2 + Acyl-carrier protein (R04355, EC 2.3.1.179). Catalysed by 3-oxoacyl-[acyl-carrier-protein] synthase II: fabF (RMN56_19330), RMN56_24430, RMN56_24445.
- Acetoacetyl-[acp] <=> (3R)-3-Hydroxybutanoyl-[acyl-carrier protein]. (3R)-3-Hydroxybutanoyl-[acyl-carrier protein] + NADP+ <=> Acetoacetyl-[acp] + NADPH + H+ (R04533, EC 1.1.1.100). Catalysed by 3-oxoacyl-[acyl-carrier protein] reductase: RMN56_01260, RMN56_08290, RMN56_10660, RMN56_12860, fabG (RMN56_16960), RMN56_18515, RMN56_19565, RMN56_21830, fabG (RMN56_25600), RMN56_29360.
- Butyryl-[acp] + Malonyl-[acyl-carrier protein] <=> 3-Oxohexanoyl-[acp]. Butyryl-[acp] + Malonyl-[acyl-carrier protein] <=> 3-Oxohexanoyl-[acp] + CO2 + Acyl-carrier protein (R04952, EC 2.3.1.179). Catalysed by 3-oxoacyl-[acyl-carrier-protein] synthase II: fabF, RMN56_24430, RMN56_24445.
- 3-Oxohexanoyl-[acp] <=> (3R)-3-Hydroxyhexanoyl-[acyl-carrier protein]. (3R)-3-Hydroxyhexanoyl-[acyl-carrier protein] + NADP+ <=> 3-Oxohexanoyl-[acp] + NADPH + H+ (R04953, EC 1.1.1.100). Catalysed by 3-oxoacyl-[acyl-carrier protein] reductase: RMN56_01260, RMN56_08290, RMN56_10660, RMN56_12860, fabG, RMN56_18515, RMN56_19565, RMN56_21830, RMN56_29360.
- Hexanoyl-[acp] + Malonyl-[acyl-carrier protein] <=> 3-Oxooctanoyl-[acp]. Hexanoyl-[acp] + Malonyl-[acyl-carrier protein] <=> 3-Oxooctanoyl-[acp] + CO2 + Acyl-carrier protein (R04957, EC 2.3.1.179). Catalysed by 3-oxoacyl-[acyl-carrier-protein] synthase II: fabF, RMN56_24430, RMN56_24445.
- 3-Oxooctanoyl-[acp] <=> (3R)-3-Hydroxyoctanoyl-[acyl-carrier protein]. (3R)-3-Hydroxyoctanoyl-[acyl-carrier protein] + NADP+ <=> 3-Oxooctanoyl-[acp] + NADPH + H+ (R04536, EC 1.1.1.100). Catalysed by 3-oxoacyl-[acyl-carrier protein] reductase: RMN56_01260, RMN56_08290, RMN56_10660, RMN56_12860, fabG, RMN56_18515, RMN56_19565, RMN56_21830, RMN56_29360.
- Octanoyl-[acp] + Malonyl-[acyl-carrier protein] <=> 3-Oxodecanoyl-[acp]. Octanoyl-[acp] + Malonyl-[acyl-carrier protein] <=> 3-Oxodecanoyl-[acp] + CO2 + Acyl-carrier protein (R04960, EC 2.3.1.179). Catalysed by 3-oxoacyl-[acyl-carrier-protein] synthase II: fabF, RMN56_24430, RMN56_24445.
- 3-Oxodecanoyl-[acp] <=> (3R)-3-Hydroxydecanoyl-[acyl-carrier protein]. (3R)-3-Hydroxydecanoyl-[acyl-carrier protein] + NADP+ <=> 3-Oxodecanoyl-[acp] + NADPH (R04534, EC 1.1.1.100). Catalysed by 3-oxoacyl-[acyl-carrier protein] reductase: RMN56_01260, RMN56_08290, RMN56_10660, RMN56_12860, fabG, RMN56_18515, RMN56_19565, RMN56_21830, RMN56_29360.
- Decanoyl-[acp] + Malonyl-[acyl-carrier protein] <=> 3-Oxododecanoyl-[acp]. Decanoyl-[acp] + Malonyl-[acyl-carrier protein] <=> 3-Oxododecanoyl-[acp] + CO2 + Acyl-carrier protein (R04963, EC 2.3.1.179). Catalysed by 3-oxoacyl-[acyl-carrier-protein] synthase II: fabF, RMN56_24430, RMN56_24445.
